PWY-8443 in an organism or community that the file does not name
Subsystem of filtered-Reactions.tbl (DriesClose/Validation-PaRMMoSaHN), a genome-scale metabolic model of an organism or community that the file does not name. It holds 3 reactions and 4 genes.

reaction | equation | compartment | EC | gene rule | PMID
L-serine ammonia-lyase | L-Serine => Pyruvate + NH3 | cytosol | 4.3.1.19, 4.2.1.16 | EABAIN_04440 and EABAIN_04445 | -
alanine racemase | L-Alanine <=> D-Alanine | cytosol | 5.1.1.10, 5.1.1.1 | EABAIN_04520 | -
L-threonine ammonia-lyase (2-oxobutanoate-forming) | L-Threonine => NH3 + 2-Oxobutyrate | cytosol | 4.3.1.19, 4.2.1.16 | EABAIN_06490 | -

Genes: EABAIN_04440, EABAIN_04445, EABAIN_04520, EABAIN_06490